Gut microbiome atlas model msp_0063: Ubiquinone and other terpenoid-quinone biosynthesis
Organism: Bacteroides clarus (metagenomic species pangenome msp_0063)
17 reactions.
The model file names no subsystems; reactions are grouped by the subsystem or pathway that their identifiers have in BiGG, VMH, KEGG or MetaCyc, so a group may be only a fragment of its pathway.

reaction | equation | compartment | EC | gene rule | PMID
rxn00527: L-Tyrosine:2-oxoglutarate aminotransferase | 2-Oxoglutarate + L-Tyrosine ⇌ L-Glutamate + p-hydroxyphenylpyruvate | cytosol | 2.6.1.1, 2.6.1.1, 2.6.1.9, 2.6.1.5, 2.6.1.57, 2.6.1.9 | - | -
rxn01827: 4-Hydroxyphenylpyruvate:oxygen oxidoreductase | O2 + p-hydroxyphenylpyruvate → CO2 + Homogentisate | cytosol | 1.13.11.27 | - | -
rxn00966: chorismate pyruvate-lyase (4-hydroxybenzoate-forming) | Chorismate → Pyruvate + 4-Hydroxybenzoate | cytosol | 4.1.3.40 | - | -
rxn03393: Octaprenyl-hydroxybenzoate decarboxylase | H+ + 3-Octaprenyl-4-hydroxybenzoate → CO2 + 2-Octaprenylphenol | cytosol | 4.1.1.- | - | -
rxn03395: 2-octaprenyl-6-hydroxyphenol methylase | S-Adenosyl-L-methionine + 2-Octaprenyl-6-hydroxyphenol → S-Adenosyl-homocysteine + H+ + 2-Octaprenyl-6-methoxyphenol | cytosol | 2.1.1.64 | - | -
rxn11946: 3-demethylubiquinone-9 3-o-methyltransferase | S-Adenosyl-L-methionine + 2-Octaprenyl-3-methyl-5-hydroxy-6-methoxy-1,4-benzoquinone ⇌ S-Adenosyl-homocysteine + Ubiquinone-8 | cytosol | 2.1.1.64 | - | -
rxn14029: S-adenosyl-L-methionine:3-polyprenylcatechol 1-O-methyltransferase | S-Adenosyl-L-methionine + 3-Polyprenylcatechol ⇌ S-Adenosyl-homocysteine + 2-Polyprenyl-6-methoxyphenol | cytosol | 2.1.1.- | - | -
rxn03397 | S-Adenosyl-L-methionine + 2-Octaprenyl-6-methoxy-1,4-benzoquinone → S-Adenosyl-homocysteine + H+ + 2-Octaprenyl-3-methyl-6-methoxy-1,4-benzoquinone | cytosol | 2.1.1.- | - | -
rxn05004: S-adenosyl-L-methionine:gamma-tocopherol 5-O-methyltransferase | S-Adenosyl-L-methionine + gamma-Tocopherol → S-Adenosyl-homocysteine + H+ + Vitamin E | cytosol | 2.1.1.95 | - | -
rxn05024 | H+ + Succinylbenzoyl-CoA → H2O + 1,4-Dihydroxy-2-naphthoyl-CoA | cytosol | 4.1.3.36 | - | -
rxn05023 | H2O + 1,4-Dihydroxy-2-naphthoyl-CoA → CoA + H+ + 1-4-Dihydroxy-2-naphthoate | cytosol | 3.1.2.- | - | -
rxn04673 | 1-4-Dihydroxy-2-naphthoate + Phytyl diphosphate → CO2 + PPi + H+ + Demethylphylloquinone | cytosol | 2.5.1.- | - | -
rxn04674 | S-Adenosyl-L-methionine + Demethylphylloquinone → S-Adenosyl-homocysteine + H+ + Vitamin K1 | cytosol | 2.1.1.- | - | -
rxn06831: s-adenosylmethione:2-demethylmenaquinol methyltransferase | S-Adenosyl-L-methionine + H+ + 2dmmq7 → S-Adenosyl-homocysteine + mql7 | cytosol | 2.1.1.- | - | -
rxn07335 | S-Adenosyl-L-methionine + delta-Tocopherol → S-Adenosyl-homocysteine + H+ + beta-Tocopherol | cytosol | 2.1.1.95 | - | -
rxn11642 | CO2 + 2-Polyprenylphenol ⇌ H+ + 4-Hydroxy-3-polyprenylbenzoate | cytosol | 4.1.1.- | - | -
rxn11702: 2-succinyl-5-enolpyruvyl-6-hydroxy-3-cyclohexene-1-carboxylate | 2-Oxoglutarate + H+ + Isochorismate → CO2 + 2-Succinyl-5-enolpyruvyl-6-hydroxy-3-cyclohexene-1-carboxylate | cytosol | 2.2.1.9 | - | -